Folate biosynthesis in Lactiplantibacillus plantarum subsp. plantarum
Subsystem of Lactobacillus plantarum subsp. plantarum ST-III (Tjmoutinho/Lactobacillus), a genome-scale metabolic model of Lactiplantibacillus plantarum subsp. plantarum. It holds 10 reactions and 8 genes.
The model file names no subsystems; reactions are grouped by the subsystem or pathway that their identifiers have in BiGG, VMH, KEGG or MetaCyc, so a group may be only a fragment of its pathway.

- Dihydroneopterin <-> Glycolaldehyde + 6-hydroxymethyl dihydropterin in the cytosol. 2-amino-4-hydroxy-6-(D-erythro-1,2,3-trihydroxypropyl)-7,8-dihydropteridine glycolaldehyde-lyase (EC 4.1.2.25), encoded by 889932_._4_._peg_._2771.
- ATP + 6-hydroxymethyl dihydropterin <-> AMP + H+ + 2-Amino-4-hydroxy-6-hydroxymethyl-7-8-dihydropteridinediphosphate in the cytosol. ATP:2-amino-4-hydroxy-6-hydroxymethyl-7,8-dihydropteridine 6'-pyrophosphotransferase (EC 2.7.6.3), encoded by 889932_._4_._peg_._2770.
- ABEE + 2-Amino-4-hydroxy-6-hydroxymethyl-7-8-dihydropteridinediphosphate -> PPi + H+ + Dihydropteroate in the cytosol. 2-amino-4-hydroxy-6-hydroxymethyl-7,8-dihydropteridine-diphosphate:4-aminobenzoate 2-amino-4-hydroxydihydropteridine-6-methenyltransferase (EC 2.5.1.15), encoded by 889932_._4_._peg_._2766 or 889932_._4_._peg_._1656.
- ABEE + 6-hydroxymethyl dihydropterin <-> H2O + Dihydropteroate in the cytosol. 2-amino-4-hydroxy-6-hydroxymethyl-7,8-dihydropteridine:4-aminobenzoate 2-amino-4-hydroxydihydropteridine-6-methenyltransferase (EC 2.5.1.15), encoded by 889932_._4_._peg_._2766 or 889932_._4_._peg_._1656.
- ATP + L-Glutamate + Dihydropteroate -> ADP + Phosphate + H+ + Dihydrofolate in the cytosol. 7,8-dihydropteroate:L-glutamate ligase (ADP-forming) (EC 6.3.2.12, 6.3.2.17), encoded by (889932_._4_._peg_._1959 or 889932_._4_._peg_._2768) and (889932_._4_._peg_._1959 or 889932_._4_._peg_._2768).
- H2O + GTP -> Formamidopyrimidine nucleoside triphosphate in the cytosol. GTP 8,9-hydrolase (EC 3.5.4.16), encoded by 889932_._4_._peg_._2769 or 889932_._4_._peg_._2792.
- H2O + Formamidopyrimidine nucleoside triphosphate <-> Formate + H+ + 2,5-Diaminopyrimidine nucleoside triphosphate in the cytosol. formamidopyrimidine nucleoside triphosphate amidohydrolase (EC 3.5.4.16), encoded by 889932_._4_._peg_._2769 or 889932_._4_._peg_._2792.
- 2,5-Diaminopyrimidine nucleoside triphosphate <-> 2,5-Diamino-6-(5'-triphosphoryl-3',4'-trihydroxy-2'-oxopentyl)- amino-4-oxopyrimidine in the cytosol. 2,5-Diaminopyrimidine nucleoside triphosphate mutase (EC 3.5.4.16), encoded by 889932_._4_._peg_._2769 or 889932_._4_._peg_._2792.
- 2,5-Diamino-6-(5'-triphosphoryl-3',4'-trihydroxy-2'-oxopentyl)- amino-4-oxopyrimidine -> H2O + 7,8-Dihydroneopterin 3'-triphosphate in the cytosol. 2-Amino-4-hydroxy-6-(erythro-1,2,3-trihydroxypropyl) dihydropteridine triphosphate hydrolase (EC 3.5.4.16), encoded by 889932_._4_._peg_._2769 or 889932_._4_._peg_._2792.
- ATP + L-Glutamate + Tetrahydrofolate -> ADP + Phosphate + H+ + THF-L-glutamate in the cytosol. Tetrahydrofolate:L-glutamate gamma-ligase (ADP-forming) (EC 6.3.2.17), encoded by (889932_._4_._peg_._1959 or 889932_._4_._peg_._2768) and (889932_._4_._peg_._1959 or 889932_._4_._peg_._2768).